1507806.50 (emmamglass/PATHGENN): Pyrimidine metabolism
Organism: Campylobacter fetus subsp. testudinum
38 reactions and 37 genes.
The model file names no subsystems; reactions are grouped by the subsystem or pathway that their identifiers have in BiGG, VMH, KEGG or MetaCyc, so a group may be only a fragment of its pathway.
Identifiers like camp:CFT03427_0383 are KEGG genes, often of other species, which seem to stand in for this genome's matching genes.

1. CARBPSYN-RXN (rxn38060_c), EC 6.3.5.5
   H2CO3 + H2O + 2 ATP + L-Glutamine -> Carbamoylphosphate + 2 ADP + Phosphate + L-Glutamate + 2 H+  (cytosol)
   Genes: camp:CFT03427_0383 or cff:CFF8240_0647 or camp:CFT03427_0326 or haxi:HAALTHF_04080n or ctc:CTC_01706

2. ASPCARBTRANS-RXN (rxn35448_c), EC 2.1.3.2
   L-Aspartate + Carbamoylphosphate -> Phosphate + H+ + N-Carbamoyl-L-aspartate  (cytosol)
   Genes: camp:CFT03427_1438

3. Dihydroorotase (rxn35449_c), EC 3.5.2.3
   N-Carbamoyl-L-aspartate + H+ <-> S-Dihydroorotate + H2O  (cytosol)
   Genes: camp:CFT03427_1439

4. (S)-Dihydroorotate:Nad+ Oxidoreductase (rxn01361_c), EC 1.3.1.14, 1.3.3.2
   NAD + S-Dihydroorotate <-> Orotate + NADH + H+  (cytosol)
   Genes: paa:Paes_0553

5. OPRT (rxn38243_c), EC 2.4.2.10
   Orotidylic acid + PPi + H+ <-> PRPP + Orotate  (cytosol)
   Genes: camp:CFT03427_1722 or acou:A5CBH24_14940

6. UMP diphosphorylase (rxn29942_c), EC 2.4.2.9
   Uracil + PRPP -> PPi + H+ + UMP  (cytosol)
   Genes: camp:CFT03427_1516

7. Rxnqt-4150 (rxn31059_c), EC 3.1.3.5
   H2O + UMP -> Uridine + Phosphate  (cytosol)
   Genes: mdv:C5Q96_06450 or camp:CFT03427_1697 or cfp:CR44_01670

8. Ump Kinase (rxn32095_c), EC 2.7.4.14, 2.7.4.22, 2.7.4.4
   ATP + H+ + UMP <-> ADP + UDP  (cytosol)
   Genes: camp:CFT03427_1185

9. (S)-dihydroorotate:quinone oxidoreductase (rxn31423_c), EC 1.3.5.2
   Chinone + S-Dihydroorotate <-> Quinol + Orotate  (cytosol)
   Genes: camp:CFT03427_0776

10. P1,P4-Bis(5'-Uridyl)-Tetraphosphate Uridylohydrolase (rxn00714_c), EC 3.6.1.17
   UppppU + H2O -> UTP + H+ + UMP  (cytosol)
   Genes: nox:C5F49_07400

11. CTP aminohydrolase (rxn00407_c), EC 3.5.4.13
   H2O + CTP + H+ <-> NH3 + UTP  (cytosol)
   Genes: camp:CFT03427_1525

12. Uridine triphosphate pyrophosphohydrolase (rxn00463_c), EC 3.6.1.19, 3.6.1.8
   H2O + UTP -> PPi + 2 H+ + UMP  (cytosol)
   Genes: nah:F5544_28270

13. CTP synthase (rxn33242_c), EC 6.3.4.2
   H2O + ATP + L-Glutamine + UTP -> ADP + Phosphate + L-Glutamate + CTP + 2 H+  (cytosol)
   Genes: hhm:BN341_18130 or camp:CFT03427_1698

14. Ctp Diphosphohydrolase (Diphosphate-Forming) (rxn00367_c), EC 3.6.1.-, 3.6.1.65, 3.6.1.8
   CTP + H2O -> PPi + CMP + 2 H+  (cytosol)
   Genes: nah:F5544_28270

15. ATP:CDP phosphotransferase (rxn32981_c), EC 2.7.4.6
   ATP + CDP <-> ADP + CTP  (cytosol)
   Genes: camp:CFT03427_0240

16. Utp:Ammonia Ligase (Adp-Forming) (rxn32058_c), EC 6.3.4.2
   ATP + NH3 + UTP -> ADP + Phosphate + CTP + 2 H+  (cytosol)
   Genes: hhm:BN341_18130 or camp:CFT03427_1698

17. ATP:UDP phosphotransferase (rxn33550_c), EC 2.7.4.6
   ATP + UDP <-> ADP + UTP  (cytosol)
   Genes: camp:CFT03427_0240

18. 5'-Nucleotidase (Dcmp) (rxn29952_c), EC 3.1.3.-, 3.1.3.5
   dCMP + H2O -> Deoxycytidine + Phosphate  (cytosol)
   Genes: fsa:C5Q98_00870 or mdv:C5Q96_06450 or camp:CFT03427_1697 or cfp:CR44_01670

19. Cytidine-5'-Monophosphate Phosphohydrolase (rxn32982_c), EC 3.1.3.5, 3.1.3.91
   CMP + H2O -> Cytidine + Phosphate  (cytosol)
   Genes: mdv:C5Q96_06450 or camp:CFT03427_1697 or cfp:CR44_01670

20. 3-Hydroxypropionate:Nadp+ Oxidoreductase (rxn16149_c), EC 1.1.1.-, 1.1.1.298
   Hydracrylic acid + NADP <-> 3-Oxopropanoate + NADPH + H+  (cytosol)
   Genes: camp:CFT03427_0967

21. ODCase (rxn38244_c), EC 4.1.1.23
   H+ + Orotidylic acid -> CO2 + UMP  (cytosol)
   Genes: camp:CFT03427_1297

22. Udpglucose Pyrophosphohydrolase (rxn29978_c), EC 3.6.1.45, 3.6.1.8, 3.6.1.9
   H2O + UDP-glucose -> 2 H+ + Glucose-1-phosphate + UMP  (cytosol)
   Genes: nah:F5544_28270

23. Atp:2'-Deoxy-5-Hydroxymethylcytidine-5'-Diphosphate Phosphotransferase (rxn00107_c), EC 2.7.4.6
   2'-Deoxy-5-hydroxymethylcytidine-5'-diphosphate + ATP <-> 2'-Deoxy-5-hydroxymethylcytidine-5'-triphosphate + ADP  (cytosol)
   Genes: camp:CFT03427_0240

24. 5-Methylcytosine aminohydrolase (rxn01025_c), EC 3.5.4.1
   5-Methylcytosine + H2O + H+ <-> Thymine + NH3  (cytosol)
   Genes: loki:Lokiarch_40350

25. Cytosine aminohydrolase (rxn00717_c), EC 3.5.4.1
   Cytosine + H2O + H+ -> NH3 + Uracil  (cytosol)
   Genes: loki:Lokiarch_40350

26. ATP:dUMP phosphotransferase (rxn30447_c), EC 2.7.4.4, 2.7.4.9
   dUMP + ATP + H+ <-> dUDP + ADP  (cytosol)
   Genes: erz:ER308_07000 or camp:CFT03427_0889

27. 2'-Deoxyuridine 5'-diphosphate:oxidized-thioredoxin (rxn30431_c), EC 1.17.4.1
   UDP + trdrd <-> H2O + dUDP + trdox  (cytosol)
   Genes: camp:CFT03427_1759 or camp:CFT03427_0027 or fma:FMG_1316

28. Dudp Phosphotransferase (rxn33340_c), EC 2.7.4.6
   ATP + dUDP <-> ADP + dUTP  (cytosol)
   Genes: camp:CFT03427_0240

29. Dctp Deaminase (rxn32567_c), EC 3.5.4.13
   dCTP + H2O + H+ <-> dUTP + NH3  (cytosol)
   Genes: camp:CFT03427_1525

30. Dutp Pyrophosphatase (rxn32257_c), EC 3.6.1.19, 3.6.1.23
   H2O + dUTP -> PPi + 2 H+ + dUMP  (cytosol)
   Genes: cfp:CR44_01415

31. 5'-Nucleotidase (Dump) (rxn29956_c), EC 3.1.3.5
   H2O + dUMP -> Deoxyuridine + Phosphate  (cytosol)
   Genes: fsa:C5Q98_00870 or mdv:C5Q96_06450 or camp:CFT03427_1697 or cfp:CR44_01670

32. 5,10-Methylenetetrahydrofolate,Nadph:Dump C-Methyltransferase (rxn04464_c), EC 2.1.1.148
   5-10-Methylenetetrahydrofolate + dUMP + FADH2 <-> FAD + Tetrahydrofolate + dTMP  (cytosol)
   Genes: camp:CFT03427_1740

33. Thymidylate Kinase (rxn33672_c), EC 2.7.4.12, 2.7.4.13, 2.7.4.9
   dTMP + ATP + H+ <-> dTDP + ADP  (cytosol)
   Genes: erz:ER308_07000 or camp:CFT03427_0889

34. Dtdp Phosphotransferase (rxn32898_c), EC 2.7.4.6
   ATP + dTDP <-> TTP + ADP  (cytosol)
   Genes: camp:CFT03427_0240

35. 5'-nucleotidase (dTMP) (rxn29955_c), EC 3.1.3.35, 3.1.3.5
   H2O + dTMP -> Thymidine + Phosphate  (cytosol)
   Genes: fsa:C5Q98_00870 or mdv:C5Q96_06450 or camp:CFT03427_1697 or cfp:CR44_01670

36. Thioredoxin Reductase (Nadph) (rxn32758_c), EC 1.6.4.5, 1.8.1.9
   trdox + NADPH + H+ <-> trdrd + NADP  (cytosol)
   Genes: camp:CFT03427_0302 or txy:Thexy_0250 or mkn:MKAN_27165 or camp:CFT03427_0638

37. 2'-Deoxycytidine diphosphate:oxidized-thioredoxin 2'-oxidoreductase (rxn30430_c), EC 1.17.4.1
   CDP + trdrd <-> dCDP + H2O + trdox  (cytosol)
   Genes: camp:CFT03427_1759 or camp:CFT03427_0027 or fma:FMG_1316

38. Dcdp Phosphotransferase (rxn32308_c), EC 2.7.4.6
   ATP + dCDP <-> ADP + dCTP  (cytosol)
   Genes: camp:CFT03427_0240

Genes: camp:CFT03427_1439, erz:ER308_07000, camp:CFT03427_0889, paa:Paes_0553, camp:CFT03427_0383, cff:CFF8240_0647, camp:CFT03427_0326, haxi:HAALTHF_04080n, ctc:CTC_01706, nox:C5F49_07400, fsa:C5Q98_00870, mdv:C5Q96_06450, camp:CFT03427_1697, cfp:CR44_01670, camp:CFT03427_1740, camp:CFT03427_0302, txy:Thexy_0250, mkn:MKAN_27165, camp:CFT03427_0638, camp:CFT03427_1722, acou:A5CBH24_14940, camp:CFT03427_1185, camp:CFT03427_1525, camp:CFT03427_1516, camp:CFT03427_1759, camp:CFT03427_0027, fma:FMG_1316, camp:CFT03427_1438, camp:CFT03427_0967, camp:CFT03427_1297, nah:F5544_28270, camp:CFT03427_0776, hhm:BN341_18130, camp:CFT03427_1698, camp:CFT03427_0240, loki:Lokiarch_40350, cfp:CR44_01415